Carbohydrate Metabolism: Complex Sugar Metabolism in an organism or community that the file does not name
Subsystem of Model Exported from COBRA Toolbox (Diogo-Antunes/MastersProject), a genome-scale metabolic model of an organism or community that the file does not name. It holds 21 reactions and 14 genes.

1. Beta glucosidase cellobiose, EC 3.2.1.21
   Cellobiose + H2O-H2O => 2 D-Glucose  (extracellular)
   Genes: L_RS00965
   Evidence: PMID 23974365

2. Maltose 6  phosphate glucosidase, EC 3.2.1.122
   H2O-H2O + Maltose 6'-phosphate => D-Glucose-6-phosphate + D-Glucose  (cytosol)
   Genes: L_RS08750
   Evidence: PMID 25527553

3. Trehalose-6-phosphate glycosidase, EC 2.4.1.216
   Phosphate + Alpha,alpha'-Trehalose-6-phosphate <=> Beta-D-Glucose-1-phosphate + D-Glucose-6-phosphate  (cytosol)
   Genes: L_RS02240
   Evidence: PMID 25527553

4. Maltose phosphorylase, EC 2.4.1.8
   Maltose + Phosphate <=> Beta-D-Glucose-1-phosphate + D-Glucose  (cytosol)
   Genes: L_RS08750 or L_RS02240
   Evidence: PMID 23974365

5. Maltodextrin glucosidase (maltoheptaose), EC 3.2.1.20
   H2O-H2O + Maltoheptaose => D-Glucose + Maltohexaose  (cytosol)
   Genes: L_RS03740
   Evidence: PMID 29020004

6. Maltodextrin glucosidase (maltohexaose), EC 3.2.1.20
   H2O-H2O + Maltohexaose => D-Glucose + Maltopentaose  (cytosol)
   Genes: L_RS03740
   Evidence: PMID 29020004

7. Maltodextrin glucosidase (maltopentaose), EC 3.2.1.20, 3.2.1.74
   H2O-H2O + Maltopentaose => D-Glucose + Maltotetraose  (cytosol)
   Genes: L_RS03740
   Evidence: PMID 29020004

8. Maltodextrin glucosidase (maltotetraose)
   H2O-H2O + Maltotetraose => D-Glucose + Maltotriose  (cytosol)
   Genes: L_RS03740
   Evidence: PMID 29020004

9. Maltodextrin glucosidase (maltotriose), EC 3.2.1.20
   H2O-H2O + Maltotriose => D-Glucose + Maltose  (cytosol)
   Genes: L_RS03740
   Evidence: PMID 30625152, 29020004

10. Alpha glucosidase, EC 3.2.1.20
   H2O-H2O + Maltose => 2 D-Glucose  (cytosol)
   Genes: L_RS08770 or L_RS08755
   Evidence: PMID 23974365, 25527553, 30625152

11. Maltose O-acetyltransferase, EC 2.3.1.79
   Acetyl-CoA + Maltose => Acetyl-maltose + Coenzyme-A  (cytosol)
   Genes: L_RS06745 or L_RS08765
   Evidence: PMID 23974365, 32194617, 25527553, 30625152, 29020004

12. Maltodextrin phosphorylase (maltose), EC 2.4.1.1
   Maltose + Phosphate => D-Glucose-1-phosphate + D-Glucose  (cytosol)
   Genes: L_RS03735
   Evidence: PMID 32194617

13. UTP-glucose-1-phosphate uridylyltransferase (irreversible), EC 2.7.7.9, 2.7.7.64
   D-Glucose-1-phosphate + H+ + UTP <=> Diphosphate + UDPglucose  (cytosol)
   Genes: L_RS07010
   Evidence: PMID 23974365, 32194617, 26970054, 29147021, 25527553, 29020004

14. Glucose-1-phosphate adenylyltransferase, EC 2.7.7.27
   ATP + D-Glucose-1-phosphate + H+ => ADPglucose + Diphosphate  (cytosol)
   Genes: L_RS03720 and L_RS03725
   Evidence: PMID 23974365, 32194617, 29020004

15. Glycogen synthase (ADPGlc), EC 2.4.1.21
   ADPglucose => ADP + Glycogen + H+  (cytosol)
   Genes: L_RS03730
   Evidence: PMID 32194617, 29020004

16. Maltodextrin phosphorylase (maltopentaose), EC 2.4.1.1
   Maltopentaose + Phosphate <=> D-Glucose-1-phosphate + Maltotetraose  (cytosol)
   Genes: L_RS03735
   Evidence: PMID 32194617

17. Maltodextrin phosphorylase (maltohexaose), EC 2.4.1.1
   Maltohexaose + Phosphate <=> D-Glucose-1-phosphate + Maltopentaose  (cytosol)
   Genes: L_RS03735
   Evidence: PMID 32194617

18. Maltodextrin phosphorylase (maltoheptaose), EC 2.4.1.1
   Maltoheptaose + Phosphate <=> D-Glucose-1-phosphate + Maltohexaose  (cytosol)
   Genes: L_RS03735
   Evidence: PMID 32194617

19. Maltodextrin phosphorylase (maltotetraose), EC 2.4.1.1
   Maltotetraose + Phosphate => D-Glucose-1-phosphate + Maltotriose  (cytosol)
   Genes: L_RS03735
   Evidence: PMID 32194617

20. Maltodextrin phosphorylase (maltotriose), EC 2.4.1.1
   Maltotriose + Phosphate => D-Glucose-1-phosphate + Maltose  (cytosol)
   Genes: L_RS03735
   Evidence: PMID 32194617

21. Trehalose-6-phosphate hydrolase, EC 3.2.1.93, 3.2.1.122
   H2O-H2O + Alpha,alpha'-Trehalose-6-phosphate => D-Glucose-6-phosphate + D-Glucose  (cytosol)
   Genes: L_RS08770 or L_RS07795
   Evidence: PMID 23974365, 29147021, 25527553, 30625152, 29020004